Starch and sucrose metabolism in an organism or community that the file does not name
Subsystem of GCF_964062635.1_Pediococcus_ethanolidurans_CIRM-BIA2669_protein_gapfilled_noO2_appliedMedium (Shinzen31/content), a genome-scale metabolic model of an organism or community that the file does not name. It holds 6 reactions and 4 genes.
The model file names no subsystems; reactions are grouped by the subsystem or pathway that their identifiers have in BiGG, VMH, KEGG or MetaCyc, so a group may be only a fragment of its pathway.

reaction | equation | compartment | EC | gene rule | PMID
rxn39960_c0 | Starch ⇌ TRHL | cytosol | - | - | -
alpha,alpha-Trehalose:orthophosphate beta-D-glucosyltransferase | Phosphate + TRHL ⇌ D-Glucose + beta-D-Glucose 1-phosphate | cytosol | 2.4.1.64 | WP_216753720.1 | -
Maltose:phosphate 1-beta-D-glucosyltransferase | Maltose + Phosphate ⇌ beta-D-Glucose 1-phosphate + D-Glucose | cytosol | 2.4.1.8 | WP_216753720.1 | -
alpha,alpha-Trehalose-6-phosphate phosphoglucohydrolase | Trehalose 6-phosphate + H2O ⇌ D-Glucose + D-glucose-6-phosphate | cytosol | 3.2.1.122, 3.2.1.93 | WP_263766173.1 | -
beta-D-Glucose 1-phosphate 1,6-phosphomutase | beta-D-Glucose 1-phosphate ⇌ beta-D-Glucose 6-phosphate | cytosol | 5.4.2.6 | WP_367369358.1 | -
maltose glucohydrolase | H2O + Maltose → 2 D-Glucose | cytosol | 3.2.1.20 | WP_260365886.1 | -

Genes: WP_216753720.1, WP_260365886.1, WP_263766173.1, WP_367369358.1